Cysteine Metabolism in Sphingomonas phyllosphaerae 5 2
Subsystem of EMBL GEMs Sphingomonas phyllosphaerae 5 2, a genome-scale metabolic model of Sphingomonas phyllosphaerae 5 2. It holds 13 reactions and 28 genes.
The model file names no subsystems; reactions are grouped by the subsystem or pathway that their identifiers have in BiGG, VMH, KEGG or MetaCyc, so a group may be only a fragment of its pathway.

reaction | equation | compartment | EC | gene rule | PMID
Alanyl aminopeptidase (cys-gly) | Cys-Gly + H2O => L-Cysteine + Glycine | cytosol | 3.4.13.18 | WP_022685943.1 or WP_028056376.1 or WP_028056736.1 or WP_028056780.1 or WP_028056826.1 | -
Cysteine synthase  Thiosulfate | O-Acetyl-L-serine + Reduced thioredoxin + Thiosulfate <=> Acetate + L-Cysteine + H+ + Sulfite + Oxidized thioredoxin | cytosol | 2.5.1.47, 2.5.1.49, 4.2.99.8 | WP_022686402.1 | -
Cysteine Desulfhydrase | L-Cysteine + H2O => Hydrogen sulfide + Ammonium + Pyruvate | cytosol | 4.4.1.8 | WP_022685097.1 or WP_022686264.1 | -
Cysteine synthase | O-Acetyl-L-serine + Hydrogen sulfide => Acetate + L-Cysteine + H+ | cytosol | 2.5.1.65 | WP_022685114.1 or WP_022685692.1 or WP_022686402.1 or WP_022687586.1 | -
Cysteine desulfurase | L-Cysteine => L-Alanine + Sulfur | cytosol | - | WP_022686722.1 | -
Cysteine synthase | O-Acetyl-L-serine + Hydrogen sulfide => Acetate + L-Cysteine | cytosol | 2.5.1.47, 2.5.1.65 | WP_022686402.1 | -
Sulfate adenyltransferase | ATP + GTP + H2O + Sulfate => Adenosine 5'-phosphosulfate + GDP + Phosphate + Diphosphate | cytosol | 2.7.7.4 | WP_022687068.1 or (WP_022685653.1 and WP_022688112.1) or (WP_022685653.1 and WP_081645251.1) | -
Adenylyl-sulfate kinase | Adenosine 5'-phosphosulfate + ATP => ADP + H+ + 3'-Phosphoadenylyl sulfate | cytosol | 2.7.1.25 | WP_028057125.1 | -
Phosphoadenylyl-sulfate reductase (thioredoxin) | 3'-Phosphoadenylyl sulfate + Reduced thioredoxin => 2 H+ + Adenosine 3',5'-bisphosphate + Sulfite + Oxidized thioredoxin | cytosol | 1.8.4.8 | WP_022685868.1 or WP_022686300.1 | -
3',5'-bisphosphate nucleotidase | H2O + Adenosine 3',5'-bisphosphate => AMP + Phosphate | cytosol | 3.1.3.7 | WP_022684904.1 or WP_022685651.1 or WP_022686318.1 | -
Phosphoadenylyl-sulfate reductase (glutaredoxin) | Glutaredoxin (reduced) + 3'-Phosphoadenylyl sulfate => Glutaredoxin (oxidized) + 2 H+ + Adenosine 3',5'-bisphosphate + Sulfite | cytosol | 1.8.4.8 | WP_022687262.1 or WP_028056442.1 | -
Serine O-acetyltransferase | Acetyl-CoA + L-Serine <=> O-Acetyl-L-serine + CoA | cytosol | 2.3.1.30 | WP_022686749.1 or WP_051148247.1 or WP_051148338.1 | -
O-acetyl-L-serine sulfhydrylase | O-Acetyl-L-serine + Thiosulfate => Acetate + S-Sulfo-L-cysteine | cytosol | 2.5.1.47 | WP_022686402.1 or WP_028056334.1 | -